# Metabolic pathways - Chlamydia trachomatis L1/440/LN (part 2 of 3)
KEGG pathway ctll01100
Organism: Chlamydia trachomatis L1/440/LN (Prokaryotes > Bacteria > Chlamydiota > Chlamydia)
Derived from the reference map by orthology, which does not show that the pathway is active here.

## Reductive pentose phosphate cycle (Calvin cycle) (module M00165, partly present)
8. D-Erythrose 4-phosphate + Glycerone phosphate <=> Sedoheptulose 1,7-bisphosphate. Sedoheptulose 1,7-bisphosphate <=> Glycerone phosphate + D-Erythrose 4-phosphate (R01829, EC 4.1.2.13). Catalysed by fructose-bisphosphate aldolase, class I: L1440_00220.
9. From the product of step 7: D-Erythrose 4-phosphate + D-Fructose 6-phosphate <=> Sedoheptulose 7-phosphate + D-Glyceraldehyde 3-phosphate. Reaction R08575 (L1440_00320), as in step 7 of module M00004.
10. From the product of step 8: Sedoheptulose 1,7-bisphosphate <=> Sedoheptulose 7-phosphate. Reaction R01845. No gene is listed for this step.
11. Sedoheptulose 7-phosphate + D-Glyceraldehyde 3-phosphate <=> D-Ribose 5-phosphate + D-Xylulose 5-phosphate. Reaction R01641 (L1440_00801), as in step 6 of module M00004.
12. D-Ribose 5-phosphate <=> D-Ribulose 5-phosphate. Reaction R01056 (L1440_00218), as in step 5 of module M00004.
13. From the product of step 11: D-Xylulose 5-phosphate <=> D-Ribulose 5-phosphate. Reaction R01529 (L1440_00123), as in step 4 of module M00004.
14. D-Ribulose 5-phosphate <=> D-Ribulose 1,5-bisphosphate. Reaction R01523. No gene is listed for this step.

## Riboflavin biosynthesis, plants and bacteria, GTP => riboflavin/FMN/FAD (module M00125, partly present)
1. GTP <=> 2,5-Diamino-6-(5-phospho-D-ribosylamino)pyrimidin-4(3H)-one. Reaction R00425 (L1440_00775), as in step 1 of module M00840.
2. 2,5-Diamino-6-(5-phospho-D-ribosylamino)pyrimidin-4(3H)-one <=> 5-Amino-6-(5'-phosphoribosylamino)uracil. 2,5-Diamino-6-(5-phospho-D-ribosylamino)pyrimidin-4(3H)-one + H2O <=> 5-Amino-6-(5'-phosphoribosylamino)uracil + Ammonia (R03459, EC 3.5.4.26). Catalysed by diaminohydroxyphosphoribosylaminopyrimidine deaminase / 5-amino-6-(5-phosphoribosylamino)uracil reductase: L1440_00774.
3. 5-Amino-6-(5'-phosphoribosylamino)uracil <=> 5-Amino-6-(5'-phospho-D-ribitylamino)uracil. 5-Amino-6-(5'-phospho-D-ribitylamino)uracil + NADP+ <=> 5-Amino-6-(5'-phosphoribosylamino)uracil + NADPH + H+ (R03458, EC 1.1.1.193). Catalysed by diaminohydroxyphosphoribosylaminopyrimidine deaminase / 5-amino-6-(5-phosphoribosylamino)uracil reductase: L1440_00774.
4. 5-Amino-6-(5'-phospho-D-ribitylamino)uracil <=> 5-Amino-6-(1-D-ribitylamino)uracil. Reaction R07280. No gene is listed for this step.
5. New starting compound: D-Ribulose 5-phosphate <=> L-3,4-Dihydroxybutan-2-one 4-phosphate. D-Ribulose 5-phosphate <=> L-3,4-Dihydroxybutan-2-one 4-phosphate + Formate (R07281, EC 4.1.99.12). Catalysed by 3,4-dihydroxy 2-butanone 4-phosphate synthase / GTP cyclohydrolase II: L1440_00775.
6. 5-Amino-6-(1-D-ribitylamino)uracil + L-3,4-Dihydroxybutan-2-one 4-phosphate <=> 6,7-Dimethyl-8-(D-ribityl)lumazine. 5-Amino-6-(1-D-ribitylamino)uracil + L-3,4-Dihydroxybutan-2-one 4-phosphate <=> 6,7-Dimethyl-8-(D-ribityl)lumazine + 2 H2O + Orthophosphate (R04457, EC 2.5.1.78). Catalysed by 6,7-dimethyl-8-ribityllumazine synthase: L1440_00776.
7. 6,7-Dimethyl-8-(D-ribityl)lumazine <=> Riboflavin. 2 6,7-Dimethyl-8-(D-ribityl)lumazine <=> Riboflavin + 5-Amino-6-(1-D-ribitylamino)uracil (R00066, EC 2.5.1.9). Catalysed by riboflavin synthase: L1440_00422.
8. Riboflavin <=> FMN. ATP + Riboflavin <=> ADP + FMN (R00549, EC 2.7.1.26). Catalysed by riboflavin kinase / FMN adenylyltransferase: L1440_00094.
9. FMN <=> FAD. ATP + FMN <=> Diphosphate + FAD (R00161, EC 2.7.7.2). Catalysed by riboflavin kinase / FMN adenylyltransferase: L1440_00094.

## KDO2-lipid A biosynthesis, Raetz pathway, LpxL-LpxM type (module M00060, partly present)
1. UDP-N-acetyl-alpha-D-glucosamine <=> UDP-3-O-(3-hydroxytetradecanoyl)-N-acetylglucosamine. (3R)-3-Hydroxytetradecanoyl-[acyl-carrier protein] + UDP-N-acetyl-alpha-D-glucosamine <=> Acyl-carrier protein + UDP-3-O-(3-hydroxytetradecanoyl)-N-acetylglucosamine (R04567, EC 2.3.1.129). Catalysed by UDP-N-acetylglucosamine acyltransferase: L1440_00561.
2. UDP-3-O-(3-hydroxytetradecanoyl)-N-acetylglucosamine <=> UDP-3-O-(3-hydroxytetradecanoyl)-D-glucosamine. UDP-3-O-(3-hydroxytetradecanoyl)-N-acetylglucosamine + H2O <=> UDP-3-O-(3-hydroxytetradecanoyl)-D-glucosamine + Acetate (R04587, EC 3.5.1.108). Catalysed by UDP-3-O-[3-hydroxymyristoyl] N-acetylglucosamine deacetylase: L1440_00563.
3. UDP-3-O-(3-hydroxytetradecanoyl)-D-glucosamine <=> UDP-2,3-bis(3-hydroxytetradecanoyl)glucosamine. UDP-3-O-(3-hydroxytetradecanoyl)-D-glucosamine + (3R)-3-Hydroxytetradecanoyl-[acyl-carrier protein] <=> UDP-2,3-bis(3-hydroxytetradecanoyl)glucosamine + Acyl-carrier protein (R04550, EC 2.3.1.191). Catalysed by UDP-3-O-[3-hydroxymyristoyl] glucosamine N-acyltransferase: L1440_00250.
4. UDP-2,3-bis(3-hydroxytetradecanoyl)glucosamine <=> Lipid X. Reaction R04549. No gene is listed for this step.
5. UDP-2,3-bis(3-hydroxytetradecanoyl)glucosamine + Lipid X <=> Lipid A disaccharide. UDP-2,3-bis(3-hydroxytetradecanoyl)glucosamine + Lipid X <=> UDP + Lipid A disaccharide (R04606, EC 2.4.1.182). Catalysed by lipid-A-disaccharide synthase: L1440_00428.
6. Lipid A disaccharide <=> 2,3,2'3'-Tetrakis(3-hydroxytetradecanoyl)-D-glucosaminyl-1,6-beta-D-glucosamine 1,4'-bisphosphate. ATP + Lipid A disaccharide <=> ADP + 2,3,2'3'-Tetrakis(3-hydroxytetradecanoyl)-D-glucosaminyl-1,6-beta-D-glucosamine 1,4'-bisphosphate (R04657, EC 2.7.1.130). Catalysed by tetraacyldisaccharide 4'-kinase: L1440_00419.
7. 2,3,2'3'-Tetrakis(3-hydroxytetradecanoyl)-D-glucosaminyl-1,6-beta-D-glucosamine 1,4'-bisphosphate <=> 3-Deoxy-D-manno-octulosonyl-lipid IV(A). 2,3,2'3'-Tetrakis(3-hydroxytetradecanoyl)-D-glucosaminyl-1,6-beta-D-glucosamine 1,4'-bisphosphate + CMP-3-deoxy-D-manno-octulosonate <=> 3-Deoxy-D-manno-octulosonyl-lipid IV(A) + CMP (R04658, EC 2.4.99.12). Catalysed by 3-deoxy-D-manno-octulosonic-acid transferase: L1440_00213.
8. 3-Deoxy-D-manno-octulosonyl-lipid IV(A) <=> KDO2-lipid IVA. 3-Deoxy-D-manno-octulosonyl-lipid IV(A) + CMP-3-deoxy-D-manno-octulosonate <=> KDO2-lipid IVA + CMP (R05074, EC 2.4.99.13). Catalysed by 3-deoxy-D-manno-octulosonic-acid transferase: L1440_00213.
9. KDO2-lipid IVA <=> Lauroyl-KDO2-lipid IV(A). Dodecanoyl-[acyl-carrier protein] + KDO2-lipid IVA <=> Lauroyl-KDO2-lipid IV(A) + Acyl-carrier protein (R05146, EC 2.3.1.241). Catalysed by Kdo2-lipid IVA lauroyltransferase/acyltransferase: L1440_00011.
10. Lauroyl-KDO2-lipid IV(A) <=> KDO2-lipid A. Reaction R05075. No gene is listed for this step.

## Gluconeogenesis, oxaloacetate => fructose-6P (module M00003, partly present)
1. Oxaloacetate <=> Phosphoenolpyruvate. GTP + Oxaloacetate <=> GDP + Phosphoenolpyruvate + CO2 (R00431, EC 4.1.1.32). Catalysed by phosphoenolpyruvate carboxykinase (GTP): L1440_00754. Alternatively: ITP + Oxaloacetate <=> IDP + Phosphoenolpyruvate + CO2 (R00726, EC 4.1.1.32). Catalysed by phosphoenolpyruvate carboxykinase (GTP): L1440_00754.
2. Phosphoenolpyruvate <=> 2-Phospho-D-glycerate. Reaction R00658 (L1440_00618), as in step 5 of module M00002.
3. 2-Phospho-D-glycerate <=> 3-Phospho-D-glycerate. Reaction R01518 (L1440_00766), as in step 4 of module M00002.
4. 3-Phospho-D-glycerate <=> 3-Phospho-D-glyceroyl phosphate. Reaction R01512 (L1440_00736), as in step 3 of module M00002.
5. 3-Phospho-D-glyceroyl phosphate <=> D-Glyceraldehyde 3-phosphate. Reaction R01061 (L1440_00535), as in step 2 of module M00002.
6. D-Glyceraldehyde 3-phosphate <=> Glycerone phosphate. Reaction R01015 (L1440_00340), as in step 1 of module M00002.
7. Glycerone phosphate + D-Glyceraldehyde 3-phosphate <=> D-Fructose 1,6-bisphosphate. Reaction R01068 (L1440_00220), as in step 5 of module M00165.
8. D-Fructose 1,6-bisphosphate <=> D-Fructose 6-phosphate. Reaction R00762. No gene is listed for this step.

## C5 isoprenoid biosynthesis, non-mevalonate pathway (module M00096, partly present)
1. D-Glyceraldehyde 3-phosphate + Pyruvate <=> 1-Deoxy-D-xylulose 5-phosphate. Pyruvate + D-Glyceraldehyde 3-phosphate <=> 1-Deoxy-D-xylulose 5-phosphate + CO2 (R05636, EC 2.2.1.7). Catalysed by 1-deoxy-D-xylulose-5-phosphate synthase: L1440_00344.
2. 1-Deoxy-D-xylulose 5-phosphate <=> 2-C-Methyl-D-erythritol 4-phosphate. 2-C-Methyl-D-erythritol 4-phosphate + NADP+ <=> 1-Deoxy-D-xylulose 5-phosphate + NADPH + H+ (R05688, EC 1.1.1.267). Catalysed by 1-deoxy-D-xylulose-5-phosphate reductoisomerase: L1440_00074.
3. 2-C-Methyl-D-erythritol 4-phosphate <=> 4-(Cytidine 5'-diphospho)-2-C-methyl-D-erythritol. 2-C-Methyl-D-erythritol 4-phosphate + CTP <=> 4-(Cytidine 5'-diphospho)-2-C-methyl-D-erythritol + Diphosphate (R05633, EC 2.7.7.60). Catalysed by 2-C-methyl-D-erythritol 4-phosphate cytidylyltransferase: L1440_00485.
4. 4-(Cytidine 5'-diphospho)-2-C-methyl-D-erythritol <=> 2-Phospho-4-(cytidine 5'-diphospho)-2-C-methyl-D-erythritol. 4-(Cytidine 5'-diphospho)-2-C-methyl-D-erythritol + ATP <=> 2-Phospho-4-(cytidine 5'-diphospho)-2-C-methyl-D-erythritol + ADP (R05634, EC 2.7.1.148). Catalysed by 4-diphosphocytidyl-2-C-methyl-D-erythritol kinase: L1440_00856.
5. 2-Phospho-4-(cytidine 5'-diphospho)-2-C-methyl-D-erythritol <=> 2-C-Methyl-D-erythritol 2,4-cyclodiphosphate. 2-Phospho-4-(cytidine 5'-diphospho)-2-C-methyl-D-erythritol <=> 2-C-Methyl-D-erythritol 2,4-cyclodiphosphate + CMP (R05637, EC 4.6.1.12). Catalysed by 2-C-methyl-D-erythritol 2,4-cyclodiphosphate synthase: L1440_00456.
6. 2-C-Methyl-D-erythritol 2,4-cyclodiphosphate <=> 1-Hydroxy-2-methyl-2-butenyl 4-diphosphate. 2-C-Methyl-D-erythritol 2,4-cyclodiphosphate + 2 Reduced ferredoxin <=> 1-Hydroxy-2-methyl-2-butenyl 4-diphosphate + H2O + 2 Oxidized ferredoxin (R08689, EC 1.17.7.1). Catalysed by (E)-4-hydroxy-3-methylbut-2-enyl-diphosphate synthase: L1440_00059. Alternatively: 1-Hydroxy-2-methyl-2-butenyl 4-diphosphate + H2O + Oxidized flavodoxin <=> 2-C-Methyl-D-erythritol 2,4-cyclodiphosphate + Reduced flavodoxin (R10859, EC 1.17.7.3). Catalysed by (E)-4-hydroxy-3-methylbut-2-enyl-diphosphate synthase: L1440_00059.
7. 1-Hydroxy-2-methyl-2-butenyl 4-diphosphate <=> Isopentenyl diphosphate. 1-Hydroxy-2-methyl-2-butenyl 4-diphosphate + 2 Reduced ferredoxin + 2 H+ <=> Isopentenyl diphosphate + 2 Oxidized ferredoxin + H2O (R05884, EC 1.17.7.4). Catalysed by 4-hydroxy-3-methylbut-2-en-1-yl diphosphate reductase: L1440_00918.
8. Isopentenyl diphosphate <=> Dimethylallyl diphosphate. Reaction R01123. No gene is listed for this step.

## Pimeloyl-ACP biosynthesis, BioC-BioH pathway, malonyl-ACP => pimeloyl-ACP (module M00572, partly present)
1. Malonyl-[acyl-carrier protein] <=> Malonyl-[acp] methyl ester. Reaction R09543. No gene is listed for this step.
2. Malonyl-[acp] methyl ester <=> 3-Ketoglutaryl-[acp] methyl ester. Malonyl-[acp] methyl ester + Malonyl-[acyl-carrier protein] <=> 3-Ketoglutaryl-[acp] methyl ester + CO2 + Acyl-carrier protein (R10115, EC 2.3.1.179). Catalysed by 3-oxoacyl-[acyl-carrier-protein] synthase II: L1440_00822.
3. 3-Ketoglutaryl-[acp] methyl ester <=> 3-Hydroxyglutaryl-[acp] methyl ester. 3-Ketoglutaryl-[acp] methyl ester + NADPH + H+ <=> 3-Hydroxyglutaryl-[acp] methyl ester + NADP+ (R10116, EC 1.1.1.100). Catalysed by 3-oxoacyl-[acyl-carrier protein] reductase: L1440_00244.
4. 3-Hydroxyglutaryl-[acp] methyl ester <=> Enoylglutaryl-[acp] methyl ester. 3-Hydroxyglutaryl-[acp] methyl ester <=> Enoylglutaryl-[acp] methyl ester + H2O (R10117, EC 4.2.1.59). Catalysed by 3-hydroxyacyl-[acyl-carrier-protein] dehydratase: L1440_00562.
5. Enoylglutaryl-[acp] methyl ester <=> Glutaryl-[acp] methyl ester. Enoylglutaryl-[acp] methyl ester + NADPH + H+ <=> Glutaryl-[acp] methyl ester + NADP+ (R10118, EC 1.3.1.10). Catalysed by enoyl-[acyl-carrier protein] reductase I: L1440_00105.
6. Glutaryl-[acp] methyl ester <=> 3-Ketopimeloyl-[acp] methyl ester. Glutaryl-[acp] methyl ester + Malonyl-[acyl-carrier protein] <=> 3-Ketopimeloyl-[acp] methyl ester + CO2 + Acyl-carrier protein (R10119, EC 2.3.1.179). Catalysed by 3-oxoacyl-[acyl-carrier-protein] synthase II: L1440_00822.
7. 3-Ketopimeloyl-[acp] methyl ester <=> 3-Hydroxypimeloyl-[acp] methyl ester. 3-Ketopimeloyl-[acp] methyl ester + NADPH + H+ <=> 3-Hydroxypimeloyl-[acp] methyl ester + NADP+ (R10120, EC 1.1.1.100). Catalysed by 3-oxoacyl-[acyl-carrier protein] reductase: L1440_00244.
8. 3-Hydroxypimeloyl-[acp] methyl ester <=> Enoylpimeloyl-[acp] methyl ester. 3-Hydroxypimeloyl-[acp] methyl ester <=> Enoylpimeloyl-[acp] methyl ester + H2O (R10121, EC 4.2.1.59). Catalysed by 3-hydroxyacyl-[acyl-carrier-protein] dehydratase: L1440_00562.
9. Enoylpimeloyl-[acp] methyl ester <=> Pimeloyl-[acyl-carrier protein] methyl ester. Enoylpimeloyl-[acp] methyl ester + NADPH + H+ <=> Pimeloyl-[acyl-carrier protein] methyl ester + NADP+ (R10122, EC 1.3.1.10). Catalysed by enoyl-[acyl-carrier protein] reductase I: L1440_00105.
10. Pimeloyl-[acyl-carrier protein] methyl ester <=> Pimeloyl-[acyl-carrier protein]. Reaction R09725. No gene is listed for this step.

## Heme biosynthesis, bacteria, glutamyl-tRNA => coproporphyrin III => heme (module M00926, partly present)
1. L-Glutamyl-tRNA(Glu) <=> (S)-4-Amino-5-oxopentanoate. Reaction R04109 (L1440_00700), as in step 2 of module M00121.
2. (S)-4-Amino-5-oxopentanoate <=> 5-Aminolevulinate. Reaction R02272 (L1440_00215), as in step 3 of module M00121.
3. 5-Aminolevulinate <=> Porphobilinogen. Reaction R00036 (L1440_00668), as in step 4 of module M00121.
4. Porphobilinogen <=> Hydroxymethylbilane. Reaction R00084 (L1440_00306), as in step 5 of module M00121.
5. Hydroxymethylbilane <=> Uroporphyrinogen III. Reaction R03165 (L1440_00455), as in step 6 of module M00121.
6. Uroporphyrinogen III <=> Coproporphyrinogen III. Reaction R03197 (L1440_00795), as in step 7 of module M00121.
7. Coproporphyrinogen III <=> Coproporphyrin III. Coproporphyrinogen III + 3 Oxygen <=> Coproporphyrin III + 3 Hydrogen peroxide (R04178, EC 1.3.3.15). Catalysed by protoporphyrinogen/coproporphyrinogen III oxidase: L1440_00793.
8. Coproporphyrin III <=> Fe-coproporphyrin III. Fe-coproporphyrin III + 2 H+ <=> Coproporphyrin III + Fe2+ (R11329, EC 4.99.1.9). Catalysed by protoporphyrin/coproporphyrin ferrochelatase: L1440_00513.
9. Fe-coproporphyrin III <=> Heme. Reaction R11522. No gene is listed for this step.

## Lysine biosynthesis, DAP aminotransferase pathway, aspartate => lysine (module M00527, partly present)
1. L-Aspartate <=> 4-Phospho-L-aspartate. ATP + L-Aspartate <=> ADP + 4-Phospho-L-aspartate (R00480, EC 2.7.2.4). Catalysed by aspartate kinase: L1440_00378.
2. 4-Phospho-L-aspartate <=> L-Aspartate 4-semialdehyde. L-Aspartate 4-semialdehyde + Orthophosphate + NADP+ <=> 4-Phospho-L-aspartate + NADPH + H+ (R02291, EC 1.2.1.11). Catalysed by aspartate-semialdehyde dehydrogenase: L1440_00379.
3. L-Aspartate 4-semialdehyde <=> (2S,4S)-4-Hydroxy-2,3,4,5-tetrahydrodipicolinate. L-Aspartate 4-semialdehyde + Pyruvate <=> (2S,4S)-4-Hydroxy-2,3,4,5-tetrahydrodipicolinate + H2O (R10147, EC 4.3.3.7). Catalysed by 4-hydroxy-tetrahydrodipicolinate synthase: L1440_00377.
4. (2S,4S)-4-Hydroxy-2,3,4,5-tetrahydrodipicolinate <=> 2,3,4,5-Tetrahydrodipicolinate. 2,3,4,5-Tetrahydrodipicolinate + NAD+ + H2O <=> (2S,4S)-4-Hydroxy-2,3,4,5-tetrahydrodipicolinate + NADH + H+ (R04198, EC 1.17.1.8). Catalysed by 4-hydroxy-tetrahydrodipicolinate reductase: L1440_00380. Alternatively: 2,3,4,5-Tetrahydrodipicolinate + NADP+ + H2O <=> (2S,4S)-4-Hydroxy-2,3,4,5-tetrahydrodipicolinate + NADPH + H+ (R04199, EC 1.17.1.8). Catalysed by 4-hydroxy-tetrahydrodipicolinate reductase: L1440_00380.
5. 2,3,4,5-Tetrahydrodipicolinate <=> LL-2,6-Diaminoheptanedioate. LL-2,6-Diaminoheptanedioate + 2-Oxoglutarate <=> 2,3,4,5-Tetrahydrodipicolinate + L-Glutamate + H2O (R07613, EC 2.6.1.83). Catalysed by LL-diaminopimelate aminotransferase: L1440_00407.
6. LL-2,6-Diaminoheptanedioate <=> meso-2,6-Diaminoheptanedioate (R02735, EC 5.1.1.7). Catalysed by diaminopimelate epimerase: L1440_00452.
7. meso-2,6-Diaminoheptanedioate <=> L-Lysine. Reaction R00451. No gene is listed for this step.

## Pyrimidine deoxyribonucleotide biosynthesis, UDP => dTTP (module M00938, partly present)
1. UDP <=> dUDP. Reaction R02018 (L1440_00883, L1440_00884), as in step 7 of module M00053.
2. dUDP <=> dUTP. Reaction R02331 (L1440_00529), as in step 8 of module M00053.
3. dUTP <=> dUMP. dUTP + H2O <=> dUMP + Diphosphate (R02100, EC 3.6.1.23). Catalysed by dUTP diphosphatase: L1440_00299.
4. dUMP <=> dTMP. Reaction R02101 or R06613. No gene is listed for this step.
5. dTMP <=> dTDP. ATP + dTMP <=> ADP + dTDP (R02094, EC 2.7.4.9). Catalysed by dTMP kinase: L1440_00191.
6. dTDP <=> dTTP. ATP + dTDP <=> ADP + dTTP (R02093, EC 2.7.4.6). Catalysed by nucleoside-diphosphate kinase: L1440_00529.

## Adenine ribonucleotide degradation, AMP => Urate (module M00958, partly present)
1. AMP <=> IMP. Reaction R00181. No gene is listed for this step.
2. IMP <=> Inosine. IMP + H2O <=> Inosine + Orthophosphate (R01126, EC 3.1.3.5). Catalysed by 5'/3'-nucleotidase: L1440_00223.
3. From the substrate of step 1: AMP <=> Adenosine. AMP + H2O <=> Adenosine + Orthophosphate (R00183, EC 3.1.3.5). Catalysed by 5'/3'-nucleotidase: L1440_00223.
4. Adenosine <=> Inosine. Adenosine + H2O <=> Inosine + Ammonia (R01560, EC 3.5.4.4). Catalysed by purine-nucleoside/S-methyl-5'-thioadenosine phosphorylase / adenosine deaminase: L1440_00058.
5. Inosine <=> Hypoxanthine. Inosine + Orthophosphate <=> Hypoxanthine + alpha-D-Ribose 1-phosphate (R01863, EC 2.4.2.1). Catalysed by purine-nucleoside/S-methyl-5'-thioadenosine phosphorylase / adenosine deaminase: L1440_00058.
6. Hypoxanthine <=> Xanthine. Reaction R01768 or R01769. No gene is listed for this step.
7. Xanthine <=> Urate. Reaction R02103 or R02107. No gene is listed for this step.

## C10-C20 isoprenoid biosynthesis, bacteria (module M00364, partly present)
1. Dimethylallyl diphosphate + Isopentenyl diphosphate <=> Geranyl diphosphate. Dimethylallyl diphosphate + Isopentenyl diphosphate <=> Diphosphate + Geranyl diphosphate (R01658, EC 2.5.1.1). Catalysed by geranylgeranyl diphosphate synthase, type II: L1440_00662.
2. Geranyl diphosphate + Isopentenyl diphosphate <=> trans,trans-Farnesyl diphosphate. Geranyl diphosphate + Isopentenyl diphosphate <=> Diphosphate + trans,trans-Farnesyl diphosphate (R02003, EC 2.5.1.10). Catalysed by geranylgeranyl diphosphate synthase, type II: L1440_00662.
3. trans,trans-Farnesyl diphosphate + Isopentenyl diphosphate <=> Geranylgeranyl diphosphate. trans,trans-Farnesyl diphosphate + Isopentenyl diphosphate <=> Diphosphate + Geranylgeranyl diphosphate (R02061, EC 2.5.1.29). Catalysed by geranylgeranyl diphosphate synthase, type II: L1440_00662.

## CMP-KDO biosynthesis, ribulose-5P => CMP-KDO (module M00063, partly present)
1. D-Ribulose 5-phosphate <=> D-Arabinose 5-phosphate. D-Arabinose 5-phosphate <=> D-Ribulose 5-phosphate (R01530, EC 5.3.1.13). Catalysed by arabinose-5-phosphate isomerase: L1440_00416.
2. D-Arabinose 5-phosphate <=> 3-Deoxy-D-manno-octulosonate 8-phosphate. 3-Deoxy-D-manno-octulosonate 8-phosphate + Orthophosphate <=> Phosphoenolpyruvate + D-Arabinose 5-phosphate + H2O (R03254, EC 2.5.1.55). Catalysed by 2-dehydro-3-deoxyphosphooctonate aldolase (KDO 8-P synthase): L1440_00692.
3. 3-Deoxy-D-manno-octulosonate 8-phosphate <=> 3-Deoxy-D-manno-octulosonate. Reaction R03350. No gene is listed for this step.
4. 3-Deoxy-D-manno-octulosonate <=> CMP-3-deoxy-D-manno-octulosonate. CTP + 3-Deoxy-D-manno-octulosonate <=> Diphosphate + CMP-3-deoxy-D-manno-octulosonate (R03351, EC 2.7.7.38). Catalysed by 3-deoxy-manno-octulosonate cytidylyltransferase (CMP-KDO synthetase): L1440_00185.

## C1-unit interconversion, prokaryotes (module M00140, partly present)
1. Tetrahydrofolate <=> 5,10-Methylenetetrahydrofolate. 5,10-Methylenetetrahydrofolate + Glycine + H2O <=> Tetrahydrofolate + L-Serine (R00945, EC 2.1.2.1). Catalysed by glycine hydroxymethyltransferase: L1440_00454.
2. 5,10-Methylenetetrahydrofolate <=> 5,10-Methenyltetrahydrofolate. 5,10-Methylenetetrahydrofolate + NADP+ <=> 5,10-Methenyltetrahydrofolate + NADPH (R01220, EC 1.5.1.5). Catalysed by methylenetetrahydrofolate dehydrogenase (NADP+) / methenyltetrahydrofolate cyclohydrolase: L1440_00081.
3. 5,10-Methenyltetrahydrofolate <=> 10-Formyltetrahydrofolate. 5,10-Methenyltetrahydrofolate + H2O <=> 10-Formyltetrahydrofolate + H+ (R01655, EC 3.5.4.9). Catalysed by methylenetetrahydrofolate dehydrogenase (NADP+) / methenyltetrahydrofolate cyclohydrolase: L1440_00081.
4. 10-Formyltetrahydrofolate <=> Tetrahydrofolate. Reaction R00943. No gene is listed for this step.

## Adenine ribonucleotide biosynthesis, IMP => ADP,ATP (module M00049, partly present)
1. IMP <=> N6-(1,2-Dicarboxyethyl)-AMP. Reaction R01135. No gene is listed for this step.
2. N6-(1,2-Dicarboxyethyl)-AMP <=> AMP. Reaction R01083. No gene is listed for this step.
3. AMP <=> ADP. ATP + AMP <=> 2 ADP (R00127, EC 2.7.4.3). Catalysed by adenylate kinase: L1440_00130.
4. ADP <=> ATP. ATP + NDP <=> ADP + Nucleoside triphosphate (R00331, EC 2.7.4.6). Catalysed by nucleoside-diphosphate kinase: L1440_00529.

## Guanine ribonucleotide biosynthesis, IMP => GDP,GTP (module M00050, partly present)
1. IMP <=> Xanthosine 5'-phosphate. Reaction R01130. No gene is listed for this step.
2. Xanthosine 5'-phosphate <=> GMP. Reaction R01230 or R01231. No gene is listed for this step.
3. GMP <=> GDP. ATP + GMP <=> ADP + GDP (R00332, EC 2.7.4.8). Catalysed by guanylate kinase: L1440_00032.
4. GDP <=> GTP. ATP + GDP <=> ADP + GTP (R00330, EC 2.7.4.6). Catalysed by nucleoside-diphosphate kinase: L1440_00529.

## Triacylglycerol biosynthesis (module M00089, partly present)
1. sn-Glycerol 3-phosphate <=> 1-Acyl-sn-glycerol 3-phosphate. sn-Glycerol 3-phosphate + Acyl-CoA <=> 1-Acyl-sn-glycerol 3-phosphate + CoA (R00851, EC 2.3.1.15). Catalysed by glycerol-3-phosphate O-acyltransferase: L1440_00860.
2. 1-Acyl-sn-glycerol 3-phosphate <=> Phosphatidate. Phosphatidate + CoA <=> 1-Acyl-sn-glycerol 3-phosphate + Acyl-CoA (R02241, EC 2.3.1.51). Catalysed by 1-acyl-sn-glycerol-3-phosphate acyltransferase: L1440_00476, L1440_00827.
3. Phosphatidate <=> 1,2-Diacyl-sn-glycerol. Reaction R02239. No gene is listed for this step.
4. 1,2-Diacyl-sn-glycerol <=> Triacylglycerol. Reaction R02251. No gene is listed for this step.

## Lipoic acid biosynthesis, plants and bacteria, octanoyl-ACP => dihydrolipoyl-E2/H (module M00881, partly present)
1. Octanoyl-[acp] <=> [Lipoyl-carrier protein E2]-N6-octanoyl-L-lysine. Reaction R12427. No gene is listed for this step.
2. [Lipoyl-carrier protein E2]-N6-octanoyl-L-lysine <=> Enzyme N6-(dihydrolipoyl)lysine. [Lipoyl-carrier protein E2]-N6-octanoyl-L-lysine + [Fe-S] cluster scaffold protein carrying a [4Fe-4S]2+ cluster + 2 S-Adenosyl-L-methionine + 2 Reduced [2Fe-2S] ferredoxin + 8 H+ <=> Enzyme N6-(dihydrolipoyl)lysine + [Fe-S] cluster scaffold protein + 2 Hydrogen sulfide + 4 Fe2+ + 2 L-Methionine + 2 5'-Deoxyadenosine + 2 Oxidized [2Fe-2S] ferredoxin (R12423, EC 2.8.1.8). Catalysed by lipoyl synthase: L1440_00589.
3. From the substrate of step 1: Octanoyl-[acp] <=> [Glycine cleavage system H]-N6-octanoyl-L-lysine. Reaction R12428. No gene is listed for this step.
4. [Glycine cleavage system H]-N6-octanoyl-L-lysine <=> Dihydrolipoylprotein. [Glycine cleavage system H]-N6-octanoyl-L-lysine + [Fe-S] cluster scaffold protein carrying a [4Fe-4S]2+ cluster + 2 S-Adenosyl-L-methionine + 2 Reduced [2Fe-2S] ferredoxin + 8 H+ <=> Dihydrolipoylprotein + [Fe-S] cluster scaffold protein + 2 Hydrogen sulfide + 4 Fe2+ + 2 L-Methionine + 2 5'-Deoxyadenosine + 2 Oxidized [2Fe-2S] ferredoxin (R12424, EC 2.8.1.8). Catalysed by lipoyl synthase: L1440_00589.

## Guanine ribonucleotide degradation, GMP => Urate (module M00959, partly present)
1. GMP <=> Guanosine. GMP + H2O <=> Guanosine + Orthophosphate (R01227, EC 3.1.3.5). Catalysed by 5'/3'-nucleotidase: L1440_00223.
2. Guanosine <=> Guanine. Guanosine + Orthophosphate <=> Guanine + alpha-D-Ribose 1-phosphate (R02147, EC 2.4.2.1). Catalysed by purine-nucleoside/S-methyl-5'-thioadenosine phosphorylase / adenosine deaminase: L1440_00058.
3. Guanine <=> Xanthine. Reaction R01676. No gene is listed for this step.
4. Xanthine <=> Urate. Reaction R02103 or R02107. No gene is listed for this step.

## Further reactions
  5'-Methylthioadenosine <=> S-Methyl-5-thio-D-ribose 1-phosphate. 5'-Methylthioadenosine + Orthophosphate <=> Adenine + S-Methyl-5-thio-D-ribose 1-phosphate (R01402, EC 2.4.2.28). Catalysed by purine-nucleoside/S-methyl-5'-thioadenosine phosphorylase / adenosine deaminase: L1440_00058.
  trans-Anhydromevalonate 5-phosphate <=> Isopentenyl phosphate. trans-Anhydromevalonate 5-phosphate <=> Isopentenyl phosphate + CO2 (R12895, EC 4.1.1.126). Catalysed by flavin prenyltransferase: L1440_00225.
  D-Fructose 6-phosphate <=> D-Fructose 1,6-bisphosphate. ATP + D-Fructose 6-phosphate <=> ADP + D-Fructose 1,6-bisphosphate (R00756, EC 2.7.1.11). Catalysed by 6-phosphofructokinase 1: L1440_00208.
  Glycine <=> Ammonia. Glycine + Tetrahydrofolate + NAD+ <=> 5,10-Methylenetetrahydrofolate + Ammonia + CO2 + NADH + H+ (R01221, EC 1.4.1.27). Catalysed by dihydrolipoyl dehydrogenase: L1440_00588; glycine cleavage system H protein: L1440_00289.
  Demethylmenaquinol <=> Menaquinol. Demethylmenaquinol + S-Adenosyl-L-methionine <=> Menaquinol + S-Adenosyl-L-homocysteine (R09736, EC 2.1.1.163). Catalysed by demethylmenaquinone methyltransferase / 2-methoxy-6-polyprenyl-1,4-benzoquinol methylase: L1440_00450.
  4-Hydroxybenzoate + all-trans-Polyprenyl diphosphate <=> 4-Hydroxy-3-polyprenylbenzoate. all-trans-Polyprenyl diphosphate + 4-Hydroxybenzoate <=> 4-Hydroxy-3-polyprenylbenzoate + Diphosphate (R05000, EC 2.5.1.39). Catalysed by 4-hydroxybenzoate polyprenyltransferase: L1440_00224.
  4-Hydroxy-3-polyprenylbenzoate <=> 2-Polyprenylphenol. 2-Polyprenylphenol + CO2 <=> 4-Hydroxy-3-polyprenylbenzoate (R04985, EC 4.1.1.98). Catalysed by flavin prenyltransferase: L1440_00225.
  2-Methoxy-6-all-trans-polyprenyl-1,4-benzoquinol <=> 5-Methoxy-2-methyl-3-(all-trans-polyprenyl)benzene-1,4-diol. S-Adenosyl-L-methionine + 2-Methoxy-6-all-trans-polyprenyl-1,4-benzoquinol <=> S-Adenosyl-L-homocysteine + 5-Methoxy-2-methyl-3-(all-trans-polyprenyl)benzene-1,4-diol (R09737, EC 2.1.1.201). Catalysed by demethylmenaquinone methyltransferase / 2-methoxy-6-polyprenyl-1,4-benzoquinol methylase: L1440_00450.
  4-Methyl-2-oxopentanoate + Thiamin diphosphate <=> 3-Methyl-1-hydroxybutyl-ThPP + CO2 (R07601, EC 1.2.4.4). Catalysed by 2-oxoisovalerate dehydrogenase E1 component: L1440_00354.
  3-Methyl-1-hydroxybutyl-ThPP + Enzyme N6-(lipoyl)lysine <=> [Dihydrolipoyllysine-residue (2-methylpropanoyl)transferase] S-(3-methylbutanoyl)dihydrolipoyllysine + Thiamin diphosphate (R07602, EC 1.2.4.4). Catalysed by 2-oxoisovalerate dehydrogenase E1 component: L1440_00354.
  D-Mannose 6-phosphate <=> D-Mannose 1-phosphate (R01818, EC 5.4.2.8). Catalysed by phosphomannomutase: L1440_00302.
  Oxaloacetate <=> L-Aspartate. L-Aspartate + 2-Oxoglutarate <=> Oxaloacetate + L-Glutamate (R00355, EC 2.6.1.1). Catalysed by aspartate aminotransferase: L1440_00673.
  Anthraniloyl-CoA <=> 2-Methylquinolin-4-ol. Anthraniloyl-CoA + 2 Malonyl-CoA <=> 2-Methylquinolin-4-ol + 3 CO2 + 3 CoA (R12049, EC 2.3.1.-). Catalysed by acyl carrier protein: L1440_00243.
  Indoleglycerol phosphate <=> Indole. Indoleglycerol phosphate <=> Indole + D-Glyceraldehyde 3-phosphate (R02340, EC 4.2.1.20). Catalysed by tryptophan synthase alpha chain: L1440_00173; tryptophan synthase beta chain: L1440_00172.
  Pimeloyl-[acyl-carrier protein] <=> 8-Amino-7-oxononanoate. Pimeloyl-[acyl-carrier protein] + L-Alanine <=> 8-Amino-7-oxononanoate + Acyl-carrier protein + CO2 (R10124, EC 2.3.1.47). Catalysed by 8-amino-7-oxononanoate synthase: L1440_00829.
  Pimeloyl-CoA <=> 8-Amino-7-oxononanoate. Pimeloyl-CoA + L-Alanine <=> 8-Amino-7-oxononanoate + CoA + CO2 (R03210, EC 2.3.1.47). Catalysed by 8-amino-7-oxononanoate synthase: L1440_00829.
  Starch <=> Maltodextrin. Starch + n H2O <=> (n+1) Maltodextrin (R11261, EC 3.2.1.68). Catalysed by isoamylase: L1440_00044.
  3-[(1-Carboxyvinyl)oxy]benzoate <=> 6-Amino-6-deoxyfutalosine. S-Adenosyl-L-methionine + 3-[(1-Carboxyvinyl)oxy]benzoate + H2O <=> 6-Amino-6-deoxyfutalosine + L-Methionine + HCO3- (R10667, EC 2.5.1.120). Catalysed by aminodeoxyfutalosine synthase: L1440_00448.
  Dehypoxanthine futalosine <=> Cyclic dehypoxanthine futalosine. Dehypoxanthine futalosine + S-Adenosyl-L-methionine <=> Cyclic dehypoxanthine futalosine + 5'-Deoxyadenosine + L-Methionine (R08588, EC 1.21.98.1). Catalysed by cyclic dehypoxanthinyl futalosine synthase: L1440_00819.
  Indoleglycerol phosphate <=> L-Tryptophan. L-Serine + Indoleglycerol phosphate <=> L-Tryptophan + D-Glyceraldehyde 3-phosphate + H2O (R02722, EC 4.2.1.20). Catalysed by tryptophan synthase alpha chain: L1440_00173; tryptophan synthase beta chain: L1440_00172.
  (2R)-3-Sulfolactate <=> 3-Sulfopyruvate. (2R)-3-Sulfolactate + NAD+ <=> 3-Sulfopyruvate + NADH + H+ (R07136, EC 1.1.1.37). Catalysed by malate dehydrogenase: L1440_00392.
  L-Tyrosine <=> 3-(4-Hydroxyphenyl)pyruvate. L-Tyrosine + 2-Oxoglutarate <=> 3-(4-Hydroxyphenyl)pyruvate + L-Glutamate (R00734, EC 2.6.1.1). Catalysed by aspartate aminotransferase: L1440_00673.
